Cell Wall/Membrane/Envelope Metabolism in an organism or community that the file does not name
Subsystem of SRR9274987.asm1 (Gibbons-Lab/2021_microbiome_course_data), a genome-scale metabolic model of an organism or community that the file does not name. It holds 3 reactions and 2 genes.
The model file names no subsystems; reactions are grouped by the subsystem or pathway that their identifiers have in BiGG, VMH, KEGG or MetaCyc, so a group may be only a fragment of its pathway.

- N-Acetyl-D-glucosamine 1-phosphate + UTP + H+ → Diphosphate + UDP-N-acetyl-D-glucosamine in the cytosol. UDP-N-acetylglucosamine diphosphorylase, encoded by k141_44_21.
- Phosphoenolpyruvate + UDP-N-acetyl-D-glucosamine → Phosphate + UDP-N-acetyl-3-O-(1-carboxyvinyl)-D-glucosamine in the cytosol. UDP-N-acetylglucosamine 1-carboxyvinyltransferase, encoded by k141_11_32.
- Undecaprenyl-diphospho-N-acetylmuramoyl-L-alanyl-gamma-D-glutamyl-L-lysyl-D-alanyl-D-alanine + UDP-N-acetyl-D-glucosamine ⇌ Undecaprenyl-diphospho-N-acetylmuramoyl-(N-acetylglucosamine)-L-alanyl-gamma-D-glutamyl-L-lysyl-D-alanyl-D-alanine + UDP + H+ in the cytosol. UDP-N-acetylglucosamine-N-acetylmuramyl-(pentapeptide)pyrophosphoryl-undecaprenol N-acetylglucosamine transferase, no gene assigned.